# Glycolysis / Gluconeogenesis - Streptococcus pyogenes MGAS15252 (serotype M59)
KEGG pathway stg00010
Organism: Streptococcus pyogenes MGAS15252 (serotype M59) (Prokaryotes > Bacteria > Bacilli > Streptococcus)
Derived from the reference map by orthology, which does not show that the pathway is active here.
Class: Metabolism > Carbohydrate metabolism

Glycolysis is the process of converting glucose into pyruvate and generating small amounts of ATP (energy) and NADH (reducing power). It is a central pathway that produces important precursor metabolites: six-carbon compounds of glucose-6P and fructose-6P and three-carbon compounds of glycerone-P, glyceraldehyde-3P, glycerate-3P, phosphoenolpyruvate, and pyruvate. Acetyl-CoA, another important precursor metabolite, is produced by oxidative decarboxylation of pyruvate. When the enzyme genes of this pathway are examined in completely sequenced genomes, the reaction steps of three-carbon compounds from glycerone-P to pyruvate form a conserved core module, which is found in almost all organisms and which sometimes contains operon structures in bacterial genomes. Gluconeogenesis is a synthesis pathway of glucose from noncarbohydrate precursors. It is essentially a reversal of glycolysis with minor variations of alternative paths.

Glycolysis (Embden-Meyerhof pathway), glucose => pyruvate (module M00001, complete in this genome):
(1) alpha-D-Glucose => alpha-D-Glucose 6-phosphate. ATP + alpha-D-Glucose <=> ADP + alpha-D-Glucose 6-phosphate (R01786, EC 2.7.1.2). Catalysed by glucokinase: MGAS15252_1141.
(2) alpha-D-Glucose 6-phosphate <=> D-Fructose 6-phosphate (R13199, EC 5.3.1.9). Catalysed by glucose-6-phosphate isomerase: pgi (MGAS15252_0216).
(3) D-Fructose 6-phosphate => D-Fructose 1,6-bisphosphate. ATP + D-Fructose 6-phosphate <=> ADP + D-Fructose 1,6-bisphosphate (R00756, EC 2.7.1.11). Catalysed by 6-phosphofructokinase 1: pfkA (MGAS15252_0991).
(4) D-Fructose 1,6-bisphosphate <=> Glycerone phosphate + D-Glyceraldehyde 3-phosphate (R01068, EC 4.1.2.13). Catalysed by fructose-bisphosphate aldolase, class II: fba (MGAS15252_1451).
(5) Glycerone phosphate <=> D-Glyceraldehyde 3-phosphate. D-Glyceraldehyde 3-phosphate <=> Glycerone phosphate (R01015, EC 5.3.1.1). Catalysed by triosephosphate isomerase (TIM): tpiA (MGAS15252_0535).
(6) D-Glyceraldehyde 3-phosphate <=> 3-Phospho-D-glyceroyl phosphate. D-Glyceraldehyde 3-phosphate + Orthophosphate + NAD+ <=> 3-Phospho-D-glyceroyl phosphate + NADH + H+ (R01061, EC 1.2.1.12). Catalysed by glyceraldehyde 3-phosphate dehydrogenase (phosphorylating): plr (MGAS15252_0260).
(7) 3-Phospho-D-glyceroyl phosphate <=> 3-Phospho-D-glycerate. ATP + 3-Phospho-D-glycerate <=> ADP + 3-Phospho-D-glyceroyl phosphate (R01512, EC 2.7.2.3). Catalysed by phosphoglycerate kinase: pgk (MGAS15252_1445).
(8) 3-Phospho-D-glycerate <=> 2-Phospho-D-glycerate. 2-Phospho-D-glycerate <=> 3-Phospho-D-glycerate (R01518, EC 5.4.2.11). Catalysed by 2,3-bisphosphoglycerate-dependent phosphoglycerate mutase: gpmA (MGAS15252_1103).
(9) 2-Phospho-D-glycerate <=> Phosphoenolpyruvate. 2-Phospho-D-glycerate <=> Phosphoenolpyruvate + H2O (R00658, EC 4.2.1.11). Catalysed by enolase 1/2/3: eno (MGAS15252_0584).
(10) Phosphoenolpyruvate => Pyruvate. ATP + Pyruvate <=> ADP + Phosphoenolpyruvate (R00200, EC 2.7.1.40). Catalysed by pyruvate kinase: pyk (MGAS15252_0990).

Pyruvate oxidation, pyruvate => acetyl-CoA (module M00307, complete in this genome):
(1) Pyruvate + Thiamin diphosphate => 2-(alpha-Hydroxyethyl)thiamine diphosphate. Pyruvate + Thiamin diphosphate <=> 2-(alpha-Hydroxyethyl)thiamine diphosphate + CO2 (R00014, EC 1.2.4.1). Catalysed by pyruvate dehydrogenase E1 component subunit alpha: acoA (MGAS15252_0778); pyruvate dehydrogenase E1 component subunit beta: acoB (MGAS15252_0779).
(2) 2-(alpha-Hydroxyethyl)thiamine diphosphate + Enzyme N6-(lipoyl)lysine <=> [Dihydrolipoyllysine-residue acetyltransferase] S-acetyldihydrolipoyllysine + Thiamin diphosphate (R03270, EC 1.2.4.1). Catalysed by pyruvate dehydrogenase E1 component subunit alpha: acoA; pyruvate dehydrogenase E1 component subunit beta: acoB.
(3) [Dihydrolipoyllysine-residue acetyltransferase] S-acetyldihydrolipoyllysine <=> Acetyl-CoA + Enzyme N6-(dihydrolipoyl)lysine. Acetyl-CoA + Enzyme N6-(dihydrolipoyl)lysine <=> CoA + [Dihydrolipoyllysine-residue acetyltransferase] S-acetyldihydrolipoyllysine (R02569, EC 2.3.1.12). Catalysed by pyruvate dehydrogenase E2 component (dihydrolipoyllysine-residue acetyltransferase): acoC (MGAS15252_0780).
- Alternative to steps 1-3: Pyruvate => Acetyl-CoA. Pyruvate + CoA + NAD+ <=> Acetyl-CoA + CO2 + NADH + H+ (R00209, EC 1.2.1.104). Catalysed by pyruvate dehydrogenase E1 component subunit alpha: acoA; pyruvate dehydrogenase E1 component subunit beta: acoB; dihydrolipoyl dehydrogenase: acoL (MGAS15252_0782); pyruvate dehydrogenase E2 component (dihydrolipoyllysine-residue acetyltransferase): acoC.
(4) Enzyme N6-(dihydrolipoyl)lysine <=> Enzyme N6-(lipoyl)lysine. Enzyme N6-(dihydrolipoyl)lysine + NAD+ <=> Enzyme N6-(lipoyl)lysine + NADH + H+ (R07618, EC 1.8.1.4). Catalysed by dihydrolipoyl dehydrogenase: acoL.

Further reactions:
- beta-D-Glucose => beta-D-Glucose 6-phosphate. ATP + beta-D-Glucose <=> ADP + beta-D-Glucose 6-phosphate (R01600, EC 2.7.1.2). Catalysed by glucokinase: MGAS15252_1141.
- alpha-D-Glucose 6-phosphate <=> beta-D-Glucose 6-phosphate (R02739, EC 5.3.1.9). Catalysed by glucose-6-phosphate isomerase: pgi.
- alpha-D-Glucose 6-phosphate <=> beta-D-Fructose 6-phosphate (R02740, EC 5.3.1.9). Catalysed by glucose-6-phosphate isomerase: pgi.
- D-Glyceraldehyde 3-phosphate => 3-Phospho-D-glycerate. D-Glyceraldehyde 3-phosphate + NADP+ + H2O <=> 3-Phospho-D-glycerate + NADPH + H+ (R01058, EC 1.2.1.9). Catalysed by glyceraldehyde-3-phosphate dehydrogenase (NADP+): gapN (MGAS15252_1058).
- (S)-Lactate <=> Pyruvate. (S)-Lactate + NAD+ <=> Pyruvate + NADH + H+ (R00703, EC 1.1.1.27). Catalysed by L-lactate dehydrogenase: ldh (MGAS15252_0873).
- Ethanol <=> Acetaldehyde. Ethanol + NAD+ <=> Acetaldehyde + NADH + H+ (R00754, EC 1.1.1.1). Catalysed by acetaldehyde dehydrogenase / alcohol dehydrogenase: adhE (MGAS15252_0060); alcohol dehydrogenase, propanol-preferring: adhP (MGAS15252_0061).
- D-Glucose 1-phosphate <=> alpha-D-Glucose 6-phosphate (R00959, EC 5.4.2.2). Catalysed by phosphoglucomutase: pgm (MGAS15252_0935), MGAS15252_1119.
- Salicin 6-phosphate => beta-D-Glucose 6-phosphate. Salicin 6-phosphate + H2O <=> Salicyl alcohol + beta-D-Glucose 6-phosphate (R05134, EC 3.2.1.86). Catalysed by 6-phospho-beta-glucosidase: bglB.1 (MGAS15252_0504), bglB.2 (MGAS15252_1023), bglB.3 (MGAS15252_1198).
- Arbutin 6-phosphate => beta-D-Glucose 6-phosphate. Arbutin 6-phosphate + H2O <=> Hydroquinone + beta-D-Glucose 6-phosphate (R05133, EC 3.2.1.86). Catalysed by 6-phospho-beta-glucosidase: bglB.1, bglB.2, bglB.3.

Modules complete in this genome:
- Glycolysis, core module involving three-carbon compounds (M00002)
- Glycolysis (Embden-Meyerhof pathway), glucose => pyruvate (M00001)
- Pyruvate oxidation, pyruvate => acetyl-CoA (M00307)
